One subsystem of 1177117.3 (emmamglass/ProbioticsAndWomensHealth), a genome-scale metabolic model of Vreelandella stevensii S18214: 21 reactions and 27 genes.
The model file names no subsystems; reactions are grouped by the subsystem or pathway that their identifiers have in BiGG, VMH, KEGG or MetaCyc, so a group may be only a fragment of its pathway.
The model names genes by KEGG entries, such as hhh:CLM76_05385. These are probably homologs, not this organism's own genes.

1. D-Glycero-Alpha-D-Manno-Heptose 1,7-Bisphosphate 7-Phosphohydrolase, EC 3.1.3.83
   (5R)-5-[(1R)-1-hydroxy-2-(phosphonatooxy)ethyl]-1-O-phosphonato-alpha-D-lyxopyranose + H2O ⇌ 1-O-phosphonato-D-glycero-alpha-D-manno-heptopyranose + Phosphate  (cytosol)
   Genes: hhh:CLM76_05385

2. 2-Dehydro-3-deoxy-D-octonate-8-phosphate, EC 2.5.1.55, 4.1.2.16
   D-Arabinose5-phosphate + H2O + Phosphoenolpyruvate → 3-Deoxy-D-manno-octulosonate8-phosphate + Phosphate  (cytosol)
   Genes: hhh:CLM76_09895

3. 3-Deoxy-Manno-Octulosonate-8-Phosphatase, EC 3.1.3.45
   H2O + 3-Deoxy-D-manno-octulosonate8-phosphate → Phosphate + KDO  (cytosol)
   Genes: hhh:CLM76_17035

4. CTP:3-deoxy-D-manno-octulosonate cytidylyltransferase, EC 2.7.7.38
   KDO + CTP → CMP-KDO + PPi + H+  (cytosol)
   Genes: hhh:CLM76_16750 or lyj:FKV23_08795 or hsi:BOX17_14735

5. Cmp-3-Deoxy-D-Manno-Oct-2-Ulosonate:(Kdo)-Lipid Iva 3-Deoxy-D-Manno-Oct-2-Ulosonate Transferase, EC 2.4.99.13
   KDO-lipid IV(A) + CMP-KDO ⇌ kdo2-lipid iva + CMP + H+  (cytosol)
   Genes: hhl:Halha_2401 or hhh:CLM76_05320 or hor:Hore_18890

6. LAUROYLACYLTRAN-RXN, EC 2.3.1.-, 2.3.1.241
   kdo2-lipid iva + Dodecanoyl-ACP ⇌ Lauroyl-KDO2-lipid IV(A) + ACP  (cytosol)
   Genes: hhh:CLM76_11140 or hhh:CLM76_01525

7. Endotoxin Synthesis (myristoyl transferase), EC 2.3.1.-
   kdo2-lipid a + ACP ⇌ Lauroyl-KDO2-lipid IV(A) + Myristoyl-ACP  (cytosol)
   Genes: btrh:F543_17070

8. (3R)-3-Hydroxymyristoyl-[Acyl-Carrier Protein]:Udp-3-O-[(3R)-3-Hydroxymyristoyl]-Alpha-D-Glucosamine N-Acetyltransferase, EC 2.3.1.191
   UDP-2,3-bis(3-hydroxytetradecanoyl)glucosamine + ACP ⇌ UDP-3-O-(beta-hydroxymyristoyl)-D-glucosamine + HMA  (cytosol)
   Genes: hhh:CLM76_08545

9. LpxC deacetylase, EC 3.5.1.108
   UDP-3-O-(beta-hydroxymyristoyl)-N-acetylglucosamine + H2O ⇌ UDP-3-O-(beta-hydroxymyristoyl)-D-glucosamine + Acetate  (cytosol)
   Genes: bhp:BHAMNSH16_10135 or hhh:CLM76_16825

10. (R)-3-Hydroxytetradecanoly-[Acyl-Carrier-Protein]:Udp-N-Acetyl-Glucosamine 3-O-(3-Hydroxytetradecanoyl)Transferase, EC 2.3.1.129
   UDP-N-acetylglucosamine + H+ + HMA ⇌ UDP-3-O-(beta-hydroxymyristoyl)-N-acetylglucosamine + ACP  (cytosol)
   Genes: hhh:CLM76_08555

11. Cmp-3-Deoxy-D-Manno-Oct-2-Ulosonate:Lipid Iva 3-Deoxy-D-Manno-Oct-2-Ulosonate Transferase, EC 2.4.99.12
   CMP-KDO + Lipid IV(A) ⇌ KDO-lipid IV(A) + CMP + H+  (cytosol)
   Genes: hhl:Halha_2401 or hhh:CLM76_05320 or hor:Hore_18890

12. Atp:(Kdo)-Lipid Iva 3-Deoxy-Alpha-D-Manno-Oct-2-Ulopyranose 4-Phosphotransferase, EC 2.7.1.166
   ATP + KDO-lipid IV(A) ⇌ 4-O-Phospho-alpha-Kdo-(2->6)-lipid IVA + ADP + H+  (cytosol)
   Genes: hhh:CLM76_05335 or vna:PN96_12390

13. Udp-2,3-Diacylglucosamine Pyrophosphatase, EC 3.6.1.54
   H2O + UDP-2,3-bis(3-hydroxytetradecanoyl)glucosamine → 2 H+ + UMP + Lipid X  (cytosol)
   Genes: hhh:CLM76_14800

14. Udp-2,3-Bis(3-Hydroxytetradecanoyl)Glucosamine:2,3-Bis-(3-Hydroxytetradecanoyl)-Alpha-D-Glucosaminyl-1-Phosphate 2,3-Bis(3-Hydroxytetradecanoyl)-Glucosaminyltransferase, EC 2.4.1.182
   UDP-2,3-bis(3-hydroxytetradecanoyl)glucosamine + Lipid X ⇌ Lipid A disaccharide + UDP  (cytosol)
   Genes: hhh:CLM76_08560

15. Lipid-A 4'-Kinase, EC 2.7.1.130
   Lipid A disaccharide + ATP ⇌ Lipid IV(A) + ADP + H+  (cytosol)
   Genes: paeu:BN889_03330 or nco:AAW31_10885 or hco:LOKO_01183 or hhh:CLM76_16760

16. sedoheptulose 7-phosphate isomerase, EC 5.3.1.28
   Sedoheptulose7-phosphate ⇌ D-Glycero-D-manno-heptose7-phosphate  (cytosol)
   Genes: hhh:CLM76_16920

17. D-glycero-D-manno-heptose 7-phosphate kinase, EC 2.7.1.167
   D-Glycero-D-manno-heptose7-phosphate + ATP ⇌ ADP + H+ + D-Glycero-D-manno-heptose1-7-bisphosphate  (cytosol)
   Genes: hhh:CLM76_05325

18. D-Glycero-Beta-D-Manno-Heptose 1,7-Bisphosphate 7-Phosphohydrolase, EC 3.1.3.82
   D-Glycero-D-manno-heptose1-7-bisphosphate + H2O ⇌ D-Glycero-D-manno-heptose1-phosphate + Phosphate  (cytosol)
   Genes: hhh:CLM76_05385

19. D-glycero-D-manno-hepose 1-phosphate adenyltransferase, EC 2.7.7.70
   ATP + D-Glycero-D-manno-heptose1-phosphate → ADP-D-glycero-D-manno-heptose + PPi  (cytosol)
   Genes: hhh:CLM76_05325

20. ADP-D-glycero-D-manno-heptose 6-epimerase, EC 5.1.3.20
   ADP-D-glycero-D-manno-heptose ⇌ ADP-L-glycero-D-manno-heptose  (cytosol)
   Genes: hhh:CLM76_05365

21. D-glycero-alpha-D-manno-heptose 7-phosphate aldose-ketose-isomerase, EC 5.3.1.28
   Sedoheptulose7-phosphate ⇌ (5R)-5-[(1R)-1-hydroxy-2-(phosphonatooxy)ethyl]-alpha-D-lyxopyranose  (cytosol)
   Genes: hhh:CLM76_16920

Genes: paeu:BN889_03330, nco:AAW31_10885, hco:LOKO_01183, hhh:CLM76_16760, hhh:CLM76_08560, hhh:CLM76_16750, lyj:FKV23_08795, hsi:BOX17_14735, hhh:CLM76_11140, hhh:CLM76_01525, hhh:CLM76_05385, bhp:BHAMNSH16_10135, hhh:CLM76_16825, hhh:CLM76_08545, hhl:Halha_2401, hhh:CLM76_05320, hor:Hore_18890, hhh:CLM76_08555, hhh:CLM76_09895, hhh:CLM76_05325, hhh:CLM76_05365, hhh:CLM76_05335, vna:PN96_12390, hhh:CLM76_14800, hhh:CLM76_17035, hhh:CLM76_16920, btrh:F543_17070

Subsystem: Lipopolysaccharide biosynthesis